One subsystem of Oleispira_sp_MAG_04_testmultiplegenomes (TheMEMOLab/SalmonMicrobialGenomeAtlas_SMGA), a genome-scale metabolic model of an organism or community that the file does not name: 22 reactions and 9 genes.

1. 2-acyl-glycerophospho-ethanolamine acyltransferase (n-C18:1)
   2-Acyl-sn-glycero-3-phosphoethanolamine (n-C18:1) + ATP + octadecenoate (n-C18:1) => AMP + phosphatidylethanolamine (dioctadec-11-enoyl, n-C18:1) + Diphosphate  (cytosol)
   Genes: Oleispira_sp._MAG_04__testmultiplegenomes.RAST.CDS.576

2. 2-acyl-glycerophospho-glycerol acyltransferase (n-C16:1)
   2-Acyl-sn-glycero-3-phosphoglycerol (n-C16:1) + ATP + Hexadecenoate (n-C16:1) => AMP + Phosphatidylglycerol (dihexadec-9-enoyl, n-C16:1) + Diphosphate  (cytosol)
   Genes: Oleispira_sp._MAG_04__testmultiplegenomes.RAST.CDS.576

3. 2-acyl-glycerophospho-glycerol acyltransferase (n-C18:1)
   2-Acyl-sn-glycero-3-phosphoglycerol (n-C18:1) + ATP + octadecenoate (n-C18:1) => AMP + Phosphatidylglycerol (dioctadec-11-enoyl, n-C18:1) + Diphosphate  (cytosol)
   Genes: Oleispira_sp._MAG_04__testmultiplegenomes.RAST.CDS.576

4. acetyl-CoA C-acyltransferase (butanoyl-CoA) (r), EC 2.3.1.16, 2.3.1.9
   Acetyl-CoA + Butanoyl-CoA <=> 3-Oxohexanoyl-CoA + CoA  (cytosol)
   Genes: (Oleispira_sp._MAG_04__testmultiplegenomes.RAST.CDS.3973 or Oleispira_sp._MAG_04__testmultiplegenomes.RAST.CDS.2318 or Oleispira_sp._MAG_04__testmultiplegenomes.RAST.CDS.2682) or (Oleispira_sp._MAG_04__testmultiplegenomes.RAST.CDS.2682 or Oleispira_sp._MAG_04__testmultiplegenomes.RAST.CDS.2091)

5. acetyl-CoA C-acyltransferase (hexanoyl-CoA) (r), EC 2.3.1.9
   Acetyl-CoA + Hexanoyl-CoA (n-C6:0CoA) <=> 3-Oxooctanoyl-CoA + CoA  (cytosol)
   Genes: Oleispira_sp._MAG_04__testmultiplegenomes.RAST.CDS.2318 or Oleispira_sp._MAG_04__testmultiplegenomes.RAST.CDS.2682 or Oleispira_sp._MAG_04__testmultiplegenomes.RAST.CDS.3973

6. acetyl-CoA C-acyltransferase (octanoyl-CoA) (r), EC 2.3.1.16, 2.3.1.9
   Acetyl-CoA + Octanoyl-CoA (n-C8:0CoA) <=> 3-Oxodecanoyl-CoA + CoA  (cytosol)
   Genes: (Oleispira_sp._MAG_04__testmultiplegenomes.RAST.CDS.3973 or Oleispira_sp._MAG_04__testmultiplegenomes.RAST.CDS.2318 or Oleispira_sp._MAG_04__testmultiplegenomes.RAST.CDS.2682) or (Oleispira_sp._MAG_04__testmultiplegenomes.RAST.CDS.3973 or Oleispira_sp._MAG_04__testmultiplegenomes.RAST.CDS.2318 or Oleispira_sp._MAG_04__testmultiplegenomes.RAST.CDS.2682)

7. acetyl-CoA C-acyltransferase (decanoyl-CoA) (r), EC 2.3.1.9
   Acetyl-CoA + Decanoyl-CoA (n-C10:0CoA) <=> 3-Oxododecanoyl-CoA + CoA  (cytosol)
   Genes: (Oleispira_sp._MAG_04__testmultiplegenomes.RAST.CDS.3973 or Oleispira_sp._MAG_04__testmultiplegenomes.RAST.CDS.2682 or Oleispira_sp._MAG_04__testmultiplegenomes.RAST.CDS.2318) or (Oleispira_sp._MAG_04__testmultiplegenomes.RAST.CDS.3973 or Oleispira_sp._MAG_04__testmultiplegenomes.RAST.CDS.2682 or Oleispira_sp._MAG_04__testmultiplegenomes.RAST.CDS.2318)

8. acetyl-CoA C-acyltransferase (dodecanoyl-CoA) (r), EC 2.3.1.16, 2.3.1.9
   Acetyl-CoA + Dodecanoyl-CoA (n-C12:0CoA) <=> 3-Oxotetradecanoyl-CoA + CoA  (cytosol)
   Genes: (Oleispira_sp._MAG_04__testmultiplegenomes.RAST.CDS.3973 or Oleispira_sp._MAG_04__testmultiplegenomes.RAST.CDS.2682 or Oleispira_sp._MAG_04__testmultiplegenomes.RAST.CDS.2318) or (Oleispira_sp._MAG_04__testmultiplegenomes.RAST.CDS.3973 or Oleispira_sp._MAG_04__testmultiplegenomes.RAST.CDS.2318 or Oleispira_sp._MAG_04__testmultiplegenomes.RAST.CDS.2682)

9. acetyl-CoA C-acyltransferase (tetradecanoyl-CoA) (r), EC 2.3.1.155, 2.3.1.16, 2.3.1.9
   Acetyl-CoA + Tetradecanoyl-CoA (n-C14:0CoA) <=> 3-oxopalmitoyl-CoA(4-) + CoA  (cytosol)
   Genes: Oleispira_sp._MAG_04__testmultiplegenomes.RAST.CDS.2682 or Oleispira_sp._MAG_04__testmultiplegenomes.RAST.CDS.2318 or Oleispira_sp._MAG_04__testmultiplegenomes.RAST.CDS.3973

10. Acetyl Coenzyme A Carboxylase, EC 6.4.1.2
   Acetyl-CoA + ATP + Bicarbonate => ADP + H+ + Malonyl-CoA + phosphate  (cytosol)
   Genes: Oleispira_sp._MAG_04__testmultiplegenomes.RAST.CDS.706 or Oleispira_sp._MAG_04__testmultiplegenomes.RAST.CDS.706

11. Malonyl Coenzyme A-Acp Transacylase, EC 2.3.1.-, 2.3.1.0, 2.3.1.39
   acyl carrier protein + Malonyl-CoA <=> CoA + Malonyl-[acyl-carrier protein]  (cytosol)
   Genes: Oleispira_sp._MAG_04__testmultiplegenomes.RAST.CDS.2630 or Oleispira_sp._MAG_04__testmultiplegenomes.RAST.CDS.2632

12. Acetyl Coenzyme A Acp Transacylase, EC 2.3.1.-, 2.3.1.179, 2.3.1.180
   acyl carrier protein + Acetyl-CoA <=> Acetyl-ACP + CoA  (cytosol)
   Genes: Oleispira_sp._MAG_04__testmultiplegenomes.RAST.CDS.2630

13. fatty-acid-CoA thioesterase (dodecanoate), EC 3.1.2.2
   Dodecanoyl-CoA (n-C12:0CoA) + H2O => CoA + laurate + H+  (cytosol)
   Genes: Oleispira_sp._MAG_04__testmultiplegenomes.RAST.CDS.3625

14. fatty-acid-CoA thioesterase (tetradecenoate)
   H2O + Tetradecenoyl-CoA (n-C14:1CoA) => CoA + H+ + tetradecenoate (n-C14:1)  (cytosol)
   Genes: Oleispira_sp._MAG_04__testmultiplegenomes.RAST.CDS.3625

15. 2-acyl-glycerophospho-ethanolamine acyltransferase (n-C14:1)
   2-Acyl-sn-glycero-3-phosphoethanolamine (n-C14:1) + ATP + tetradecenoate (n-C14:1) => AMP + phosphatidylethanolamine (ditetradec-7-enoyl, n-C14:1) + Diphosphate  (cytosol)
   Genes: Oleispira_sp._MAG_04__testmultiplegenomes.RAST.CDS.576

16. fatty-acid-CoA thioesterase (hexadecanoate), EC 3.1.2.2, 3.1.2.22
   H2O + Palmitoyl-CoA (n-C16:0CoA) => CoA + H+ + Hexadecanoate (n-C16:0)  (cytosol)
   Genes: Oleispira_sp._MAG_04__testmultiplegenomes.RAST.CDS.3625

17. 2-acyl-glycerophospho-ethanolamine acyltransferase (n-C16:0), EC 2.3.1.40
   2-Acyl-sn-glycero-3-phosphoethanolamine (n-C16:0) + ATP + Hexadecanoate (n-C16:0) => AMP + phosphatidylethanolamine (dihexadecanoyl, n-C16:0) + Diphosphate  (cytosol)
   Genes: Oleispira_sp._MAG_04__testmultiplegenomes.RAST.CDS.576

18. 2-acyl-glycerophospho-glycerol acyltransferase (n-C16:0)
   2-Acyl-sn-glycero-3-phosphoglycerol (n-C16:0) + ATP + Hexadecanoate (n-C16:0) => AMP + Phosphatidylglycerol (dihexadecanoyl, n-C16:0) + Diphosphate  (cytosol)
   Genes: Oleispira_sp._MAG_04__testmultiplegenomes.RAST.CDS.576

19. fatty-acid-CoA thioesterase (octadecanoate), EC 3.1.2.2
   H2O + Stearoyl-CoA (n-C18:0CoA) => CoA + H+ + octadecanoate (n-C18:0)  (cytosol)
   Genes: Oleispira_sp._MAG_04__testmultiplegenomes.RAST.CDS.3625

20. 2-acyl-glycerophospho-ethanolamine acyltransferase (n-C18:0), EC 2.3.1.40
   2-Acyl-sn-glycero-3-phosphoethanolamine (n-C18:0) + ATP + octadecanoate (n-C18:0) => AMP + phosphatidylethanolamine (dioctadecanoyl, n-C18:0) + Diphosphate  (cytosol)
   Genes: Oleispira_sp._MAG_04__testmultiplegenomes.RAST.CDS.576

21. 2-acyl-glycerophospho-glycerol acyltransferase (n-C18:0)
   2-Acyl-sn-glycero-3-phosphoglycerol (n-C18:0) + ATP + octadecanoate (n-C18:0) => AMP + Phosphatidylglycerol (dioctadecanoyl, n-C18:0) + Diphosphate  (cytosol)
   Genes: Oleispira_sp._MAG_04__testmultiplegenomes.RAST.CDS.576

22. fatty-acid-CoA thioesterase (tetradecanoate)
   H2O + Tetradecanoyl-CoA (n-C14:0CoA) => CoA + H+ + tetradecanoate (n-C14:0)  (cytosol)
   Genes: Oleispira_sp._MAG_04__testmultiplegenomes.RAST.CDS.3625

Subsystem: Fatty acid oxidation